One subsystem of Path2Models BMID000000140333, a genome-scale metabolic model of Phycisphaera mikurensis (strain NBRC 102666 / KCTC 22515 / FYK2301M01): 6 reactions and 9 genes.
The model assigns no subsystems; reactions are grouped by the KEGG pathway of their KEGG reaction, so a group may be only a fragment of its pathway. Arrows are two-way because the pipeline did not curate directions.

1. L-Glutamine amidohydrolase, EC 1.4.1.13, 1.4.7.1, 3.5.1.2, 3.5.1.38, 4.3.3.6, 6.3.5.4, 6.3.5.5
   H2O + L-glutamine zwitterion <-> NH4(+) + L-glutamate  (intracellular)
   Genes: PSMK_03800 or PSMK_05880 or PSMK_13240 or PSMK_17810

2. L-glutamate:NAD+ oxidoreductase (deaminating), EC 1.4.1.2, 1.4.1.3, 1.4.1.4
   H2O + NAD(+) + L-glutamate <-> H(+) + NADH(2-) + NH4(+) + 2-oxoglutarate  (intracellular)
   Genes: PSMK_12610 or PSMK_26200 or PSMK_26210

3. L-Glutamate:NADP+ oxidoreductase (deaminating), EC 1.4.1.13, 1.4.1.2, 1.4.1.3, 1.4.1.4
   H2O + NADP(+) + L-glutamate <-> H(+) + NH4(+) + 2-oxoglutarate + NADPH  (intracellular)
   Genes: PSMK_12610 or PSMK_26200 or PSMK_26210

4. D-Glutamine amidohydrolase, EC 3.5.1.2, 3.5.1.35, 3.5.1.38
   NH4(+) + D-glutamate <-> D-glutamine + H2O  (intracellular)
   Genes: PSMK_03800

5. UDP-N-acetylmuramoyl-L-alanine:D-glutamate ligase(ADP-forming), EC 6.3.2.9
   H(+) + ADP + phosphate + UDP-N-acetylmuramoyl-L-alanyl-D-glutamate(4-) <-> UDP-N-acetylmuramoyl-L-alaninate(3-) + ATP + D-glutamate  (intracellular)
   Genes: PSMK_14660

6. UDP-N-acetylmuramate:L-alanine ligase (ADP-forming), EC 6.3.2.8
   H(+) + UDP-N-acetylmuramoyl-L-alaninate(3-) + ADP + phosphate <-> ATP + L-alanine zwitterion + UDP-N-acetyl-alpha-D-muramate  (intracellular)
   Genes: PSMK_24040

Genes: PSMK_12610, PSMK_26200, PSMK_26210, PSMK_03800, PSMK_05880, PSMK_13240, PSMK_17810, PSMK_24040, PSMK_14660

Subsystem: D-Glutamine and D-glutamate metabolism